Tryptophan metabolism - Streptococcus sp. KHUD_012
KEGG pathway stkd00380
Organism: Streptococcus sp. KHUD_012
Derived from the reference map by orthology, which does not show that the pathway is active here.
Only part of this genome's gene assignments is listed here.
Class: Metabolism > Amino acid metabolism

Reactions:
* 2-Oxoadipate => Glutaryl-CoA. 2-Oxoadipate + CoA + NAD+ <=> Glutaryl-CoA + CO2 + NADH + H+ (R01933, EC 1.2.1.-). Catalysed by dihydrolipoyl dehydrogenase: lpdA (ABVF55_05940).
